anaerobic energy metabolism (invertebrates, cytosol) in an organism or community that the file does not name
Subsystem of miBC2022_Adlercreutzia_aquisgranensis_DSM108611-draft (thh32/MiMiC2), a genome-scale metabolic model of an organism or community that the file does not name. It holds 18 reactions and 7 genes.

1. ATP:pyruvate 2-O-phosphotransferase, EC 2.7.1.40
   H+ + ADP + Phosphoenolpyruvate -> Pyruvate + ATP  (cytosol)
   Genes: NODE_11_length_131624_cov_385.780763_93434_94798

2. L-Alanine:2-oxoglutarate aminotransferase, EC 2.6.1.2
   2-Oxoglutarate + L-Alanine <-> Pyruvate + L-Glutamate  (cytosol)
   Genes: NODE_4_length_210001_cov_364.168847_144551_145762

3. L-Aspartate:2-oxoglutarate aminotransferase, EC 2.6.1.1
   2-Oxoglutarate + L-Aspartate <-> L-Glutamate + Oxaloacetate  (cytosol)
   Genes: NODE_3_length_224018_cov_390.624977_32898_34043

4. L-Phenylalanine:2-oxoglutarate aminotransferase, EC 2.6.1.1, 2.6.1.57, 2.6.1.27
   2-Oxoglutarate + L-Phenylalanine <-> L-Glutamate + Phenylpyruvate  (cytosol)
   Genes: NODE_16_length_40998_cov_389.572420_36765_35539 or NODE_16_length_40998_cov_389.572420_18137_17175 or NODE_3_length_224018_cov_390.624977_32898_34043

5. L-Tyrosine:2-oxoglutarate aminotransferase, EC 2.6.1.9
   2-Oxoglutarate + L-Tyrosine <-> L-Glutamate + p-hydroxyphenylpyruvate  (cytosol)
   Genes: NODE_16_length_40998_cov_389.572420_18137_17175 or NODE_3_length_224018_cov_390.624977_32898_34043

6. L-Cysteine:2-oxoglutarate aminotransferase, EC 2.6.1.1
   2-Oxoglutarate + L-Cysteine <-> L-Glutamate + Mercaptopyruvate  (cytosol)
   Genes: NODE_3_length_224018_cov_390.624977_32898_34043

7. L-Cysteate:2-oxoglutarate aminotransferase, EC 2.6.1.1
   2-Oxoglutarate + L-Cysteate <-> L-Glutamate + 3-Sulfopyruvate  (cytosol)
   Genes: NODE_3_length_224018_cov_390.624977_32898_34043

8. 3-Sulfino-L-alanine:2-oxoglutarate aminotransferase, EC 2.6.1.1
   2-Oxoglutarate + 3-Sulfinoalanine <-> L-Glutamate + 3-Sulfinopyruvate  (cytosol)
   Genes: NODE_3_length_224018_cov_390.624977_32898_34043

9. L-erythro-4-Hydroxyglutamate:2-oxoglutarate aminotransferase, EC 2.6.1.1
   2-Oxoglutarate + (2S,4R)-2-amino-4-hydroxypentanedioate <-> L-Glutamate + (2R)-2-hydroxy-4-oxopentanedioate  (cytosol)
   Genes: NODE_3_length_224018_cov_390.624977_32898_34043

10. (S)-malate:NAD+ oxidoreductase, EC 1.1.1.37
   NAD + L-Malate <-> H+ + NADH + Oxaloacetate  (cytosol)
   Genes: NODE_11_length_131624_cov_385.780763_109542_110462

11. alanine racemase, EC 5.1.1.1
   L-Alanine <-> D-Alanine  (cytosol)
   Genes: NODE_2_length_231501_cov_405.541759_107654_108769

12. GTP:pyruvate 2-O-phosphotransferase, EC 2.7.1.40
   H+ + Phosphoenolpyruvate + GDP -> Pyruvate + GTP  (cytosol)
   Genes: NODE_11_length_131624_cov_385.780763_93434_94798

13. CTP:pyruvate 2-O-phosphotransferase, EC 2.7.1.40
   H+ + Phosphoenolpyruvate + CDP -> Pyruvate + CTP  (cytosol)
   Genes: NODE_11_length_131624_cov_385.780763_93434_94798

14. UTP:pyruvate 2-O-phosphotransferase, EC 2.7.1.40
   H+ + UDP + Phosphoenolpyruvate -> Pyruvate + UTP  (cytosol)
   Genes: NODE_11_length_131624_cov_385.780763_93434_94798

15. ITP:pyruvate 2-O-phosphotransferase, EC 2.7.1.40
   H+ + Phosphoenolpyruvate + IDP -> Pyruvate + ITP  (cytosol)
   Genes: NODE_11_length_131624_cov_385.780763_93434_94798

16. dATP:pyruvate 2-O-phosphotransferase, EC 2.7.1.40
   H+ + Phosphoenolpyruvate + dADP -> Pyruvate + dATP  (cytosol)
   Genes: NODE_11_length_131624_cov_385.780763_93434_94798

17. dGTP:pyruvate 2-O-phosphotransferase, EC 2.7.1.40
   H+ + Phosphoenolpyruvate + dGDP -> Pyruvate + dGTP  (cytosol)
   Genes: NODE_11_length_131624_cov_385.780763_93434_94798

18. NTP:pyruvate O2-phosphotransferase, EC 2.7.1.40
   H+ + Phosphoenolpyruvate + NDP -> Pyruvate + NTP  (cytosol)
   Genes: NODE_11_length_131624_cov_385.780763_93434_94798